"Histidine Metabolism" in an organism or community that the file does not name
Subsystem of iPfu, Genome-scale metabolic model of Pyrococcus furiosus Strain DSM 3638 (zhanglab/GEM-iPfu), a genome-scale metabolic model of an organism or community that the file does not name. It holds 4 reactions and 4 genes.

1. L-Histidine:tRNA(His) ligase (AMP-forming) (R03655), EC 6.1.1.21
   ATP + L-Histidine (His-L) + tRNA(His) <=> Diphosphate + AMP + L-Histidyl-tRNA(His)  (cytosol)
   Genes: PF0264

2. ADP-dependent 2-(Imidazol-4-yl)acetate:CoA ligase (ACS4-A) (ics), EC 6.2.1.13
   ADP + Phosphate + Imidazol-4-acetyl-CoA => ATP + Coenzyme A (CoA) + Imidazole-4-acetate  (cytosol)
   Genes: PF1837 and PF1085
   Evidence: PMID 24669200

3. Imidazol-4-acetyl-CoA ferredoxin oxidoreductase (xor2)
   Coenzyme A (CoA) + 2 Oxidized ferredoxin (2[4Fe-4S]) (Fdox) + Imidazol-5-yl-pyruvate <=> CO2 + 2 Proton (H+) + 2 Reduced ferredoxin (2[4Fe-4S]) (Fdred) + Imidazol-4-acetyl-CoA  (cytosol)
   Evidence: PMID 24163338

4. GDP-dependent 2-(Imidazol-4-yl)acetate:CoA ligase (ACS4-G) (icsG), EC 6.2.1.13
   Phosphate + GDP + Imidazol-4-acetyl-CoA => Coenzyme A (CoA) + GTP + Imidazole-4-acetate  (cytosol)
   Genes: PF1787 and PF1085
   Evidence: PMID 24669200